Tryptophan metabolism in Escherichia coli 2866350
Subsystem of AGORA2 Escherichia coli 2866350, a genome-scale metabolic model of Escherichia coli 2866350, version 2.01. It holds 18 reactions and 26 genes.

- 5-hydroxy-L-tryptophan + proton → Carbon dioxide + Serotonin in the cytosol. 5-Hydroxy-L-Tryptophan Decarboxy-Lyase (EC 4.1.1.28), encoded by WP_001005579.1 or EC2866350_RS23225.
- 5-hydroxykynurenine + proton → 5-Hydroxykynurenamine + Carbon dioxide in the cytosol. 5-Hydroxykynurenamine Decarboxy-Lyase (EC 4.1.1.28), encoded by WP_001005579.1 or EC2866350_RS23225.
- 2 Acetyl-CoA ⇌ Acetoacetyl-CoA + Coenzyme A in the cytosol. Acetyl Coenzyme A C-Acetyltransferase (EC 2.3.1.9), encoded by (EC2866350_RS14320 or WP_000438729.1 or WP_001404019.1 or EC2866350_RS22570) or (WP_000656022.1 or EC2866350_RS22570 or EC2866350_RS14320 or EC2866350_RS17005).
- chorismate + L-glutamine → anthranilate + L-glutamate + proton + Pyruvate in the cytosol. anthranilate synthase (EC 4.1.3.27), encoded by 1116027.3.1671_2_5.peg or 1116027.3.1672_1.peg.
- anthranilate + 5-Phospho-alpha-D-ribose 1-diphosphate → Diphosphate + N-(5-Phospho-D-ribosyl)anthranilate in the cytosol. anthranilate phosphoribosyltransferase (EC 2.4.2.18), encoded by 1116027.3.1671_2_5.peg.
- N-(5-Phospho-D-ribosyl)anthranilate ⇌ 1-(2-Carboxyphenylamino)-1-deoxy-D-ribulose 5-phosphate in the cytosol. phosphoribosylanthranilate isomerase (EC 5.3.1.24), encoded by 1116027.3.1670_9_6.peg.
- 1-(2-Carboxyphenylamino)-1-deoxy-D-ribulose 5-phosphate + proton → C-(3-Indolyl)-glycerol 3-phosphate + Carbon dioxide + Water in the cytosol. indole-3-glycerol-phosphate synthase (EC 4.1.1.48), encoded by 1116027.3.1670_9_6.peg.
- C-(3-Indolyl)-glycerol 3-phosphate + L-serine → Glyceraldehyde 3-phosphate + Water + L-tryptophan in the cytosol. tryptophan synthase (indoleglycerol phosphate) (EC 4.2.1.20), encoded by 1116027.3.1668_10.peg or 1116027.3.1669_11.peg.
- C-(3-Indolyl)-glycerol 3-phosphate ⇌ Glyceraldehyde 3-phosphate + Indole in the cytosol. (1S,2R)-1-C-(indol-3-yl)glycerol 3-phosphate (EC 4.2.1.20), encoded by (EC2866350_RS08660 and EC2866350_RS08665) or EC2866350_RS03315.
- Indole + L-serine → Water + L-tryptophan in the cytosol. tryptophan synthase (indole) (EC 4.2.1.122, 4.2.1.20), encoded by (EC2866350_RS08660 and EC2866350_RS08665) or EC2866350_RS03315.
- proton + L-tryptophan → Carbon dioxide + Tryptamine in the cytosol. L-Tryptophan Decarboxy-Lyase (EC 4.1.1.28), encoded by EC2866350_RS23225 or WP_001005579.1.
- O2 + L-tryptophan → Carbon dioxide + Water + Indole-3-acetamide in the cytosol. Tryptophan 2-monooxygenase (EC 1.13.12.3), no gene assigned.
- Water + L-tryptophan → Indole + Ammonium + Pyruvate in the cytosol. Tryptophanase (L-tryptophan) irreversible, no gene assigned.
- chorismate + Ammonium → anthranilate + Water + proton + Pyruvate in the cytosol. anthranilate synthase 2 (EC 4.1.3.27), encoded by (EC2866350_RS08675 and EC2866350_RS08680) or (EC2866350_RS03150 or WP_000052173.1).
- 5-(beta-Formylethyl)-4,6-dihydroxypicolinate + Water + Nicotinamide adenine dinucleotide phosphate ⇌ 5-(beta-Carboxyethyl)-4,6-dihydroxypicolinate + 2 proton + Nicotinamide adenine dinucleotide phosphate - reduced in the cytosol. 5-(2-Formylethyl)-4,6-dihydroxypicolinate: NADP+ Oxidoreductase, encoded by EC2866350_RS20495 or WP_001289162.1 or WP_000799956.1.
- 5-(beta-Formylethyl)-4,6-dihydroxypicolinate + Water + Nicotinamide adenine dinucleotide ⇌ 5-(beta-Carboxyethyl)-4,6-dihydroxypicolinate + 2 proton + Nicotinamide adenine dinucleotide - reduced in the cytosol. 5-(2-Formylethyl)-4,6-dihydroxypicolinate: NAD+ Oxidoreductase, encoded by WP_001289162.1 or WP_000799956.1 or EC2866350_RS20495.
- 2 3-hydroxyanthranilate + 4 O2 → Cinnavalininate + 2 Hydrogen peroxide + 4 proton + 2 superoxide in the cytosol. Catalase (EC 1.11.1.6), encoded by EC2866350_RS23155 or EC2866350_RS11145.
- cis,cis-2-amino-3-(3-oxoprop-1-enyl)but-2-enedioate + proton → 2-aminomuconate 6-semialdehyde(1-) + Carbon dioxide in the cytosol. Picolinic Acid Decarboxylase (EC 4.1.1.45), encoded by WP_001265681.1.